Alternate carbon metabolism in Saccharomyces cerevisiae S288C
Subsystem of Model Exported from COBRA Toolbox (hongzhonglu/yeast_GEM_multi_omics_analysis), a genome-scale metabolic model of Saccharomyces cerevisiae S288C. It holds 8 reactions and 5 genes.

- H2O + 2-deoxy-D-glucose 6-phosphate <=> phosphate + 2-deoxy-D-glucose in the cytoplasm. 2-Deoxy-D-glucose 6-phosphate phosphohydrolase, encoded by DOG2 or DOG1. added after new annotation (PR #142)
- ammonium + Acrylic acid <=> H2O + Acrylamide in the cytoplasm. Probable amidase (EC 3.5.1.4), encoded by AMD2. added after new annotation (PR #142)
- H2O + methyl alpha-D-glucopyranoside <=> D-glucose + methanol in the cytoplasm. beta-glucosidase (methyl-alpha-D-glucoside), no gene assigned.
- D-arabinose + H+ + NADPH => NADP(+) + D-arabinitol in the cytoplasm. arabinose reductase (D-arabinose), no gene assigned. added after the Biolog update (PR #149); D-arabinose_C Source
- D-arabinose + NADP(+) => D-arabinono-1,4-lactone + H+ + NADPH in the cytoplasm. D-arabinose 1-dehydrogenase (NADP), encoded by ARA1.
- D-arabinono-1,4-lactone + oxygen => dehydro-D-arabinono-1,4-lactone + H+ + hydrogen peroxide in the cytoplasm. D-arabinono-1,4-lactone oxidase, encoded by ALO1. model.S(601,283) curated (PR #222) | rxnDirection curated (PR #227)
- acetate + H+ + Hydroquinone => H2O + 4-hydroxyphenyl acetate in the cytoplasm. Carboxylic ester hydrolases, no gene assigned. metabolites observed in metabolomics data (PR #156)
- H+ + 3-oxopropanoate => acetaldehyde + CO2 in the cytoplasm. 3-oxopropanoate carboxy-lyase, no gene assigned. metabolites observed in metabolomics data (PR #156)

Genes: ALO1, ARA1, DOG2, DOG1, AMD2